Pathway: Bacterial secretion system - Marinobacter sp. LQ44
KEGG pathway mlq03070
Organism: Marinobacter sp. LQ44 (Prokaryotes > Bacteria > other Gammaproteobacteria > Marinobacter)
Projected from a reference pathway through KEGG orthologs, so not all of it need apply to this organism.
Class: Environmental Information Processing > Membrane transport

Genes:
- ASQ50_15070: hypothetical protein [K12340]
- ASQ50_18050: type II secretion system protein GspD [K02453]
- ASQ50_01940: general secretion pathway protein GspC [K02452]
- ASQ50_18045: general secretion pathway protein GspC [K02452]
- ASQ50_01930: type II secretion system protein GspF [K02455]
- ASQ50_01925: type II secretion system protein GspG [K02456]
- ASQ50_01920: type II secretion system protein GspH [K02457]
- ASQ50_01915: type II secretion system protein GspI [K02458]
- ASQ50_01910: type II secretion system protein GspJ [K02459]
- ASQ50_01905: general secretion pathway protein GspK [K02460]
- ASQ50_01900: type II secretion system protein GspL [K02461]
- ASQ50_01895: general secretion pathway protein GspM [K02462]
- ASQ50_01935: type II secretion system protein GspE [K02454; EC 7.4.2.8]
- ASQ50_03530: type II secretion system protein E [K02454; EC 7.4.2.8]
- secD (ASQ50_02430): preprotein translocase subunit SecD [K03072]
- ASQ50_08870: preprotein translocase subunit SecD [K12257]
- ASQ50_19365: preprotein translocase subunit SecD [K12257]
- ASQ50_02425: preprotein translocase subunit SecF [K03074]
- ASQ50_14570: preprotein translocase subunit SecE [K03073]
- ASQ50_07710: preprotein translocase subunit SecG [K03075]
- secY (ASQ50_14735): preprotein translocase subunit SecY [K03076]
- ASQ50_02435: preprotein translocase subunit YajC [K03210]
- ASQ50_10845: membrane protein insertase YidC [K03217]
- secA (ASQ50_15680): preprotein translocase subunit SecA [K03070; EC 7.4.2.8]
- ASQ50_11740: signal recognition particle-docking protein FtsY [K03110]
- ASQ50_07265: preprotein translocase subunit SecB [K03071]
- ASQ50_16490: signal recognition particle protein [K03106; EC 3.6.5.4]
- ASQ50_08095: preprotein translocase subunit TatA [K03116]
- ASQ50_08100: twin arginine-targeting protein translocase TatB [K03117]
- ASQ50_08105: twin-arginine protein translocation system subunit TatC [K03118]
- ASQ50_11880: type IV secretion protein Rhs [K11904]
- ASQ50_17145: type IV secretion protein Rhs [K11904]
- ASQ50_17645: type IV secretion protein Rhs [K11904]
- ASQ50_09950: hypothetical protein [K11903]
- ASQ50_11840: Type VI secretion system [K11906]
- ASQ50_11875: Fis family transcriptional regulator [K11891]
- ASQ50_11850: type IV secretion protein DotU [K11892]
- ASQ50_11855: ClpV1 family T6SS ATPase [K11907]
